Nucleotide metabolism - Brucella melitensis bv. 1 16M
KEGG pathway bme01232
Organism: Brucella melitensis bv. 1 16M (Prokaryotes > Bacteria > Alphaproteobacteria > Brucella)
Projected from a reference pathway through KEGG orthologs, so not all of it need apply to this organism.
Class: Pathway map

Deoxyribonucleotide biosynthesis, ADP/GDP/CDP/UDP => dATP/dGTP/dCTP/dUTP (module M00053, complete in this genome)
1. ADP => dADP. dADP + Thioredoxin disulfide + H2O <=> Thioredoxin + ADP (R02017, EC 1.17.4.1). Catalysed by ribonucleoside-diphosphate reductase alpha chain: BMEI0943, BMEII0930; ribonucleoside-diphosphate reductase beta chain: BMEII0929.
2. dADP <=> dATP. ATP + dADP <=> ADP + dATP (R01137, EC 2.7.4.6). Catalysed by nucleoside-diphosphate kinase: BMEI1256.
3. New starting compound: GDP => dGDP. dGDP + Thioredoxin disulfide + H2O <=> GDP + Thioredoxin (R02019, EC 1.17.4.1). Catalysed by ribonucleoside-diphosphate reductase alpha chain: BMEI0943, BMEII0930; ribonucleoside-diphosphate reductase beta chain: BMEII0929.
4. dGDP <=> dGTP. ATP + dGDP <=> ADP + dGTP (R01857, EC 2.7.4.6). Catalysed by nucleoside-diphosphate kinase: BMEI1256.
5. New starting compound: CDP => dCDP. dCDP + Thioredoxin disulfide + H2O <=> Thioredoxin + CDP (R02024, EC 1.17.4.1). Catalysed by ribonucleoside-diphosphate reductase alpha chain: BMEI0943, BMEII0930; ribonucleoside-diphosphate reductase beta chain: BMEII0929.
6. dCDP <=> dCTP. ATP + dCDP <=> ADP + dCTP (R02326, EC 2.7.4.6). Catalysed by nucleoside-diphosphate kinase: BMEI1256.
7. New starting compound: UDP <=> dUDP. dUDP + Thioredoxin disulfide + H2O <=> Thioredoxin + UDP (R02018, EC 1.17.4.1). Catalysed by ribonucleoside-diphosphate reductase alpha chain: BMEI0943, BMEII0930; ribonucleoside-diphosphate reductase beta chain: BMEII0929.
8. dUDP <=> dUTP. ATP + dUDP <=> ADP + dUTP (R02331, EC 2.7.4.6). Catalysed by nucleoside-diphosphate kinase: BMEI1256.

Pyrimidine deoxyribonucleotide biosynthesis, UDP => dTTP (module M00938, complete in this genome)
1. UDP <=> dUDP. Reaction R02018 (BMEI0943, BMEII0930, BMEII0929), as in step 7 of module M00053.
2. dUDP <=> dUTP. Reaction R02331 (BMEI1256), as in step 8 of module M00053.
3. dUTP => dUMP. dUTP + H2O <=> dUMP + Diphosphate (R02100, EC 3.6.1.23). Catalysed by dUTP diphosphatase: BMEI0358.
4. dUMP => dTMP. dUMP + 5,10-Methylenetetrahydrofolate <=> Dihydrofolate + dTMP (R02101, EC 2.1.1.45). Catalysed by thymidylate synthase: BMEI0608.
5. dTMP => dTDP. ATP + dTMP <=> ADP + dTDP (R02094, EC 2.7.4.9). Catalysed by dTMP kinase: BMEI0989.
6. dTDP <=> dTTP. ATP + dTDP <=> ADP + dTTP (R02093, EC 2.7.4.6). Catalysed by nucleoside-diphosphate kinase: BMEI1256.

Guanine ribonucleotide biosynthesis, IMP => GDP,GTP (module M00050, complete in this genome)
1. IMP => Xanthosine 5'-phosphate. IMP + NAD+ + H2O <=> Xanthosine 5'-phosphate + NADH + H+ (R01130, EC 1.1.1.205). Catalysed by IMP dehydrogenase: BMEII0896.
2. Xanthosine 5'-phosphate => GMP. ATP + Xanthosine 5'-phosphate + Ammonia <=> AMP + Diphosphate + GMP (R01230, EC 6.3.5.2). Catalysed by GMP synthase (glutamine-hydrolysing): BMEII0887. Alternatively: ATP + Xanthosine 5'-phosphate + L-Glutamine + H2O <=> AMP + Diphosphate + GMP + L-Glutamate (R01231, EC 6.3.5.2). Catalysed by GMP synthase (glutamine-hydrolysing): BMEII0887.
3. GMP <=> GDP. ATP + GMP <=> ADP + GDP (R00332, EC 2.7.4.8). Catalysed by guanylate kinase: BMEI1469.
4. GDP <=> GTP. ATP + GDP <=> ADP + GTP (R00330, EC 2.7.4.6). Catalysed by nucleoside-diphosphate kinase: BMEI1256.

Pyrimidine ribonucleotide biosynthesis, UMP => UDP/UTP,CDP/CTP (module M00052, complete in this genome)
1. UMP <=> UDP. ATP + UMP <=> ADP + UDP (R00158, EC 2.7.4.22). Catalysed by uridylate kinase: BMEI0825.
2. UDP <=> UTP. ATP + UDP <=> ADP + UTP (R00156, EC 2.7.4.6). Catalysed by nucleoside-diphosphate kinase: BMEI1256.
3. UTP => CTP. ATP + UTP + Ammonia <=> ADP + Orthophosphate + CTP (R00571, EC 6.3.4.2). Catalysed by CTP synthase: BMEI0849. Alternatively: ATP + UTP + L-Glutamine + H2O <=> ADP + Orthophosphate + CTP + L-Glutamate (R00573, EC 6.3.4.2). Catalysed by CTP synthase: BMEI0849.
4. CTP <=> CDP. ATP + CDP <=> ADP + CTP (R00570, EC 2.7.4.6). Catalysed by nucleoside-diphosphate kinase: BMEI1256.

Adenine ribonucleotide degradation, AMP => Urate (module M00958, complete in this genome)
1. AMP => IMP. Reaction R00181. No gene is listed for this step.
2. IMP => Inosine. IMP + H2O <=> Inosine + Orthophosphate (R01126, EC 3.1.3.5). Catalysed by 5'/3'-nucleotidase: BMEI1081.
3. From the substrate of step 1: AMP => Adenosine. AMP + H2O <=> Adenosine + Orthophosphate (R00183, EC 3.1.3.5). Catalysed by 5'/3'-nucleotidase: BMEI1081.
4. Adenosine => Inosine. Adenosine + H2O <=> Inosine + Ammonia (R01560, EC 3.5.4.4). Catalysed by purine-nucleoside/S-methyl-5'-thioadenosine phosphorylase / adenosine deaminase: BMEI0486.
5. Inosine <=> Hypoxanthine. Inosine + Orthophosphate <=> Hypoxanthine + alpha-D-Ribose 1-phosphate (R01863, EC 2.4.2.1). Catalysed by purine-nucleoside/S-methyl-5'-thioadenosine phosphorylase / adenosine deaminase: BMEI0486.
6. Hypoxanthine => Xanthine. Hypoxanthine + NAD+ + H2O <=> Xanthine + NADH + H+ (R01768, EC 1.17.1.4). Catalysed by xanthine dehydrogenase small subunit: BMEI1576; xanthine dehydrogenase large subunit: BMEI1575.
7. Xanthine => Urate. Xanthine + NAD+ + H2O <=> Urate + NADH + H+ (R02103, EC 1.17.1.4). Catalysed by xanthine dehydrogenase small subunit: BMEI1576; xanthine dehydrogenase large subunit: BMEI1575.

Adenine ribonucleotide biosynthesis, IMP => ADP,ATP (module M00049, complete in this genome)
1. IMP => N6-(1,2-Dicarboxyethyl)-AMP. GTP + IMP + L-Aspartate <=> GDP + Orthophosphate + N6-(1,2-Dicarboxyethyl)-AMP (R01135, EC 6.3.4.4). Catalysed by adenylosuccinate synthase: BMEI0351.
2. N6-(1,2-Dicarboxyethyl)-AMP => AMP. N6-(1,2-Dicarboxyethyl)-AMP <=> Fumarate + AMP (R01083, EC 4.3.2.2). Catalysed by adenylosuccinate lyase: BMEI1117.
3. AMP <=> ADP. ATP + AMP <=> 2 ADP (R00127, EC 2.7.4.3). Catalysed by adenylate kinase: BMEI0778, BMEI1228.
4. ADP <=> ATP. ATP + NDP <=> ADP + Nucleoside triphosphate (R00331, EC 2.7.4.6). Catalysed by nucleoside-diphosphate kinase: BMEI1256.

Guanine ribonucleotide degradation, GMP => Urate (module M00959, complete in this genome)
1. GMP => Guanosine. GMP + H2O <=> Guanosine + Orthophosphate (R01227, EC 3.1.3.5). Catalysed by 5'/3'-nucleotidase: BMEI1081.
2. Guanosine <=> Guanine. Guanosine + Orthophosphate <=> Guanine + alpha-D-Ribose 1-phosphate (R02147, EC 2.4.2.1). Catalysed by purine-nucleoside/S-methyl-5'-thioadenosine phosphorylase / adenosine deaminase: BMEI0486.
3. Guanine => Xanthine. Guanine + H2O <=> Xanthine + Ammonia (R01676, EC 3.5.4.3). Catalysed by guanine deaminase: BMEI1571.
4. Xanthine => Urate. Reaction R02103 (BMEI1576, BMEI1575), as in step 7 of module M00958.

Further reactions
* AMP => Adenine. AMP + H2O <=> Adenine + D-Ribose 5-phosphate (R00182, EC 3.2.2.4). Catalysed by AMP nucleosidase: BMEI1318.
* Adenine <=> AMP. AMP + Diphosphate <=> Adenine + 5-Phospho-alpha-D-ribose 1-diphosphate (R00190, EC 2.4.2.7). Catalysed by adenine phosphoribosyltransferase: BMEI0476.
* Adenine => Hypoxanthine. Adenine + H2O <=> Hypoxanthine + Ammonia (R01244, EC 3.5.4.2). Catalysed by adenine deaminase: BMEII0627.
* Hypoxanthine => IMP. IMP + Diphosphate <=> Hypoxanthine + 5-Phospho-alpha-D-ribose 1-diphosphate (R01132, EC 2.4.2.8). Catalysed by hypoxanthine phosphoribosyltransferase: BMEI0082.
* dGTP => Deoxyguanosine. dGTP + H2O <=> Deoxyguanosine + Triphosphate (R01856, EC 3.1.5.1). Catalysed by dGTPase: BMEI1090.
* dGMP => Deoxyguanosine. dGMP + H2O <=> Deoxyguanosine + Orthophosphate (R01968, EC 3.1.3.5, 3.1.3.89). Catalysed by 5'/3'-nucleotidase: BMEI1081; 5'-nucleotidase: BMEI1283.
* Guanine => GMP. GMP + Diphosphate <=> Guanine + 5-Phospho-alpha-D-ribose 1-diphosphate (R01229, EC 2.4.2.22, 2.4.2.8). Catalysed by hypoxanthine phosphoribosyltransferase: BMEI0082; xanthine phosphoribosyltransferase: BMEI0940.
* dGMP <=> dGDP. ATP + dGMP <=> ADP + dGDP (R02090, EC 2.7.4.8). Catalysed by guanylate kinase: BMEI1469.
* Uracil => UMP. UMP + Diphosphate <=> Uracil + 5-Phospho-alpha-D-ribose 1-diphosphate (R00966, EC 2.4.2.9). Catalysed by uracil phosphoribosyltransferase: BMEII0232.
* UMP => Uridine. UMP + H2O <=> Uridine + Orthophosphate (R00963, EC 3.1.3.5). Catalysed by 5'/3'-nucleotidase: BMEI1081.
* CMP => Cytidine. CMP + H2O <=> Cytidine + Orthophosphate (R00511, EC 3.1.3.5). Catalysed by 5'/3'-nucleotidase: BMEI1081.
* CMP <=> CDP. ATP + CMP <=> ADP + CDP (R00512, EC 2.7.4.25). Catalysed by CMP/dCMP kinase: BMEI1916.
* dUMP => dUDP. ATP + dUMP <=> ADP + dUDP (R02098, EC 2.7.4.9). Catalysed by dTMP kinase: BMEI0989.
* dUMP => Deoxyuridine. dUMP + H2O <=> Deoxyuridine + Orthophosphate (R02102, EC 3.1.3.5, 3.1.3.89). Catalysed by 5'/3'-nucleotidase: BMEI1081; 5'-nucleotidase: BMEI1283.
* dCMP => Deoxycytidine. dCMP + H2O <=> Deoxycytidine + Orthophosphate (R01664, EC 3.1.3.5, 3.1.3.89). Catalysed by 5'/3'-nucleotidase: BMEI1081; 5'-nucleotidase: BMEI1283.
* dCMP <=> dCDP. ATP + dCMP <=> ADP + dCDP (R01665, EC 2.7.4.25). Catalysed by CMP/dCMP kinase: BMEI1916.
* dCTP => dUTP. dCTP + H2O <=> dUTP + Ammonia (R02325, EC 3.5.4.13). Catalysed by dCTP deaminase: BMEI1616.
* dTMP => Thymidine. dTMP + H2O <=> Thymidine + Orthophosphate (R01569, EC 3.1.3.5, 3.1.3.89). Catalysed by 5'/3'-nucleotidase: BMEI1081; 5'-nucleotidase: BMEI1283.
* dTTP => dTMP. dTTP + H2O <=> dTMP + Diphosphate (R11323, EC 3.6.1.9, 3.6.1.-). Catalysed by nucleoside triphosphate diphosphatase: BMEI0920; nucleoside triphosphate pyrophosphatase: BMEI1672, BMEI2059.
* Adenosine <=> Adenine. Adenosine + Orthophosphate <=> Adenine + alpha-D-Ribose 1-phosphate (R01561, EC 2.4.2.1). Catalysed by purine-nucleoside/S-methyl-5'-thioadenosine phosphorylase / adenosine deaminase: BMEI0486.
* Xanthine => Xanthosine 5'-phosphate. Xanthosine 5'-phosphate + Diphosphate <=> Xanthine + 5-Phospho-alpha-D-ribose 1-diphosphate (R02142, EC 2.4.2.22, 2.4.2.8). Catalysed by hypoxanthine phosphoribosyltransferase: BMEI0082; xanthine phosphoribosyltransferase: BMEI0940.
* Xanthosine 5'-phosphate => Xanthosine. Xanthosine 5'-phosphate + H2O <=> Xanthosine + Orthophosphate (R02719, EC 3.1.3.5). Catalysed by 5'/3'-nucleotidase: BMEI1081.
* ATP => AMP. ATP + H2O <=> AMP + Diphosphate (R00087, EC 3.6.1.9). Catalysed by nucleoside triphosphate diphosphatase: BMEI0920.
* GTP => GMP. GTP + H2O <=> GMP + Diphosphate (R00426, EC 3.6.1.9). Catalysed by nucleoside triphosphate diphosphatase: BMEI0920.
* UTP => UMP. UTP + H2O <=> UMP + Diphosphate (R00662, EC 3.6.1.9, 3.6.1.-). Catalysed by nucleoside triphosphate diphosphatase: BMEI0920; nucleoside triphosphate pyrophosphatase: BMEI1672, BMEI2059.
* CTP => CMP. CTP + H2O <=> CMP + Diphosphate (R00515, EC 3.6.1.9, 3.6.1.-). Catalysed by nucleoside triphosphate diphosphatase: BMEI0920; nucleoside triphosphate pyrophosphatase: BMEI1672, BMEI2059.
* XTP => Xanthosine 5'-phosphate. XTP + H2O <=> Xanthosine 5'-phosphate + Diphosphate (R02720, EC 3.6.1.66). Catalysed by XTP/dITP diphosphohydrolase: BMEI1772.
* dIDP <=> dITP. ATP + dIDP <=> ADP + dITP (R03530, EC 2.7.4.6). Catalysed by nucleoside-diphosphate kinase: BMEI1256.
* dITP => 2'-Deoxyinosine 5'-phosphate. dITP + H2O <=> 2'-Deoxyinosine 5'-phosphate + Diphosphate (R03531, EC 3.6.1.66). Catalysed by XTP/dITP diphosphohydrolase: BMEI1772.
* 2'-Deoxyinosine 5'-phosphate => Deoxyinosine. 2'-Deoxyinosine 5'-phosphate + H2O <=> Deoxyinosine + Orthophosphate (R12958, EC 3.1.3.5, 3.1.3.89). Catalysed by 5'/3'-nucleotidase: BMEI1081; 5'-nucleotidase: BMEI1283.
* IDP <=> ITP. ATP + IDP <=> ADP + ITP (R00722, EC 2.7.4.6). Catalysed by nucleoside-diphosphate kinase: BMEI1256.
* dAMP <=> dADP. ATP + dAMP <=> ADP + dADP (R01547, EC 2.7.4.3). Catalysed by adenylate kinase: BMEI0778, BMEI1228.
* dAMP => Deoxyadenosine. dAMP + H2O <=> Deoxyadenosine + Orthophosphate (R02088, EC 3.1.3.5, 3.1.3.89). Catalysed by 5'/3'-nucleotidase: BMEI1081; 5'-nucleotidase: BMEI1283.

Modules complete in this genome
* Adenine ribonucleotide biosynthesis, IMP => ADP,ATP (M00049)
* Guanine ribonucleotide biosynthesis, IMP => GDP,GTP (M00050)
* Pyrimidine ribonucleotide biosynthesis, UMP => UDP/UTP,CDP/CTP (M00052)
* Deoxyribonucleotide biosynthesis, ADP/GDP/CDP/UDP => dATP/dGTP/dCTP/dUTP (M00053)
* Pyrimidine deoxyribonucleotide biosynthesis, UDP => dTTP (M00938)
* Guanine ribonucleotide degradation, GMP => Urate (M00959)
* Adenine ribonucleotide degradation, AMP => Urate (M00958)
